33025.13 (emmamglass/ProbioticsAndWomensHealth): genome-scale metabolic model of Phascolarctobacterium faecium
File 33025.13.sbml in the GitHub repository emmamglass/ProbioticsAndWomensHealth.

The model has 1013 reactions, 1105 metabolites and 803 genes. Metabolites by compartment: cytosol 1058, extracellular 47.
The model file names no subsystems; reactions are grouped by the subsystem or pathway that their identifiers have in BiGG, VMH, KEGG or MetaCyc, so a group may be only a fragment of its pathway.

Subsystems (reactions, genes):
- Reactions with no subsystem: 96, 105
- Purine metabolism: 67, 76
- Pyrimidine metabolism: 66, 47
- Exchange and demand reactions: 48, 0
- Porphyrin and chlorophyll metabolism: 41, 47
- Transport: 39, 0
- Fatty acid biosynthesis: 33, 13
- Arginine and proline metabolism: 29, 31
- Cysteine and methionine metabolism: 22, 28
- Glycine, serine and threonine metabolism: 22, 28
- Phenylalanine, tyrosine and tryptophan biosynthesis: 19, 27
- Lipopolysaccharide biosynthesis: 18, 23
- Glycolysis / Gluconeogenesis: 18, 25
- Valine, leucine and isoleucine biosynthesis: 17, 12
- Alanine, aspartate and glutamate metabolism: 17, 28
- Amino sugar and nucleotide sugar metabolism: 16, 21
- Terpenoid backbone biosynthesis: 15, 15
- Pentose phosphate pathway: 14, 16
- Folate biosynthesis: 14, 11
- Nicotinate and nicotinamide metabolism: 13, 15
- Phenylalanine metabolism: 13, 20
- Pantothenate and CoA biosynthesis: 13, 12
- Lysine biosynthesis: 12, 18
- Histidine metabolism: 12, 14
- Valine, leucine and isoleucine degradation: 12, 18
- Ubiquinone and other terpenoid-quinone biosynthesis: 11, 18
- Methane metabolism: 10, 11
- Drug metabolism - other enzymes: 10, 14
- Pyruvate metabolism: 10, 23
- Fructose and mannose metabolism: 10, 14
- One carbon pool by folate: 10, 14
- Riboflavin metabolism: 10, 9
- Glycerophospholipid metabolism: 9, 9
- Peptidoglycan biosynthesis: 8, 8
- Thiamine metabolism: 8, 11
- Fatty Acid Degradation: 8, 7
- Fatty acid elongation: 8, 2
- Glycerolipid metabolism: 8, 9
- Benzoate degradation: 7, 12
- Biotin metabolism: 7, 8
- Butanoate metabolism: 7, 6
- Chlorocyclohexane and chlorobenzene degradation: 7, 3
- Propanoate metabolism: 6, 9
- Nitrogen metabolism: 6, 17
- beta-Alanine metabolism: 6, 6
- Aminobenzoate degradation: 6, 14
- Glyoxylate and dicarboxylate metabolism: 6, 13
- Sulfur metabolism: 6, 5
- Glucosinolate biosynthesis: 6, 2
- Selenocompound metabolism: 5, 16
- Tryptophan metabolism: 5, 7
- Pentose and glucuronate interconversions: 5, 5
- Vitamin B6 metabolism: 5, 3
- Cyanoamino acid metabolism: 4, 2
- D-Alanine metabolism: 4, 7
- Chloroalkane and chloroalkene degradation: 4, 10
- Glutathione metabolism: 4, 5
- Tyrosine metabolism: 4, 2
- Monoterpenoid biosynthesis: 4, 1
- fatty acid beta-oxidation II (peroxisome): 3, 2
- Phenylpropanoid biosynthesis: 3, 5
- Limonene and pinene degradation: 3, 5
- Starch and sucrose metabolism: 3, 2
- Ascorbate and aldarate metabolism: 3, 4
- Carbon fixation pathways in prokaryotes: 3, 2
- Xylene degradation: 3, 2
- Synthesis and degradation of ketone bodies: 3, 2
- D-Glutamine and D-glutamate metabolism: 3, 3
- Styrene degradation: 3, 5
- C5-Branched dibasic acid metabolism: 2, 2
- Taurine and hypotaurine metabolism: 2, 4
- Carbon fixation in photosynthetic organisms: 2, 5
- Primary bile acid biosynthesis: 2, 2
- Citrate cycle (TCA cycle): 2, 3
- D-Arginine and D-ornithine metabolism: 2, 1
- Lysine degradation: 2, 3
- Galactose metabolism: 2, 3
- Sphingolipid metabolism: 2, 2
- Aminoacyl-tRNA biosynthesis: 2, 3
- molybdenum cofactor biosynthesis: 2, 3
- Naphthalene degradation: 2, 1
- Fluorobenzoate degradation: 2, 1
- Toluene degradation: 2, 1
- Ether lipid metabolism: 1, 2
- glycerol degradation V: 1, 4
- Biosynthesis of ansamycins: 1, 3
- Nitrotoluene degradation: 1, 1
- Kdo transfer to lipid IVA III (Chlamydia): 1, 3
- Caprolactam degradation: 1, 3
- Biosynthesis of vancomycin group antibiotics: 1, 1
- superpathway of (Kdo)2-lipid A biosynthesis: 1, 1
- citrate lyase activation: 1, 2
- Steroid degradation: 1, 1
- superpathway of seleno-compound metabolism: 1, 2
- Biosynthesis of unsaturated fatty acids: 1, 4
- unsaturated, even numbered fatty acid beta-oxidation: 1, 1
- ribose phosphorylation: 1, 1
- Streptomycin biosynthesis: 1, 1
- cyanate degradation: 1, 3
- Geraniol degradation: 1, 1
- enterobacterial common antigen biosynthesis: 1, 1
- Phosphonate and phosphinate metabolism: 1, 1
- S-methyl-5'-thioadenosine degradation III: 1, 1
- Biosynthesis of type II polyketide backbone: 1, 1
- Steroid hormone biosynthesis: 1, 1
- Butirosin and neomycin biosynthesis: 1, 1
- nitrite-dependent anaerobic methane oxidation: 1, 0
- iron reduction and absorption: 1, 0
- poly(ribitol phosphate) wall teichoic acid biosynthesis I (B. subtilis): 1, 0
- nitrate reduction I (denitrification): 1, 0
- fatty acid biosynthesis (plant mitochondria): 1, 0
- L-lysine biosynthesis I: 1, 0
- 4-aminophenol degradation: 1, 0
- nitrate reduction V (assimilatory): 1, 0
- Bisphenol degradation: 1, 0
- oleoresin monoterpene volatiles biosynthesis: 1, 0
- rubber biosynthesis: 1, 0
- nitrogen fixation II (flavodoxin): 1, 0

Biomass reaction Biomass Reaction: 0.4 Protein biosynthesis + 0.15 RNA transcription + 0.05 DNA replication + 0.05 Lipid + 0.2 Cell Wall polymer + 0.2 Cofactor Pool + 20 H2O + 20 ATP => Biomass + 20 ADP + 20 Phosphate